Methylglyoxal Metabolism in an organism or community that the file does not name
Subsystem of BC03_26 (blhansen/GEM_method_review), a genome-scale metabolic model of an organism or community that the file does not name. It holds 3 reactions and 3 genes.
The model file names no subsystems; reactions are grouped by the subsystem or pathway that their identifiers have in BiGG, VMH, KEGG or MetaCyc, so a group may be only a fragment of its pathway.

reaction | equation | compartment | EC | gene rule | PMID
methylglyoxal synthase | glycerone phosphate(2-) => methylglyoxal + phosphate | cytoplasm | 4.2.3.3 | - | -
lactoylglutathione lyase | glutathionate(1-) + methylglyoxal => (R)-S-lactoylglutathionate(1-) | cytoplasm | 4.4.1.5 | HGNC:4323 | -
hydroxyacylglutathione hydrolase | H2O + (R)-S-lactoylglutathionate(1-) => glutathionate(1-) + H+ + (R)-lactate | cytoplasm | 3.1.2.6 | HGNC:14177 or HGNC:4805 | -